Sphingolipid metabolism in Enterobacter roggenkampii (metagenomic species pangenome msp_0209)
Subsystem of Gut microbiome atlas model msp_0209, a genome-scale metabolic model of Enterobacter roggenkampii (metagenomic species pangenome msp_0209). It holds 6 reactions.
The model file names no subsystems; reactions are grouped by the subsystem or pathway that their identifiers have in BiGG, VMH, KEGG or MetaCyc, so a group may be only a fragment of its pathway.

- H2O + LacCer -> beta D-Galactose + Glucocerebroside in the cytosol. beta-D-Galactosyl-1,4-beta-D-glucosylceramide galactohydrolase (EC 3.2.1.23), no gene assigned.
- H2O + Glucocerebroside -> D-Glucose + Ceramide in the cytosol. D-Glucosyl-N-acylsphingosine glucohydrolase (EC 3.2.1.45), no gene assigned.
- H2O + GM4 -> Neu5Ac + Cerebroside in the cytosol. Acylneuraminyl hydrolase (EC 3.2.1.18), no gene assigned.
- H2O + Sulfatide -> Sulfate + H+ + Cerebroside in the cytosol. Sulfatide sulfohydrolase (EC 3.1.6.1, 3.1.6.8), no gene assigned.
- H2O + LacCer -> Galactose + Glucocerebroside in the cytosol. beta-D-Galactosyl-1,4-beta-D-glucosylceramide galactohydrolase (EC 3.2.1.23), no gene assigned.
- H2O + Digalactosylceramide -> Galactose + Cerebroside in the cytosol. Digalactosylceramide galactohydrolase (EC 3.2.1.22), no gene assigned.